Vitamins and Cofactor Biosynthesis in Pseudomonas putida KT2440
Subsystem of Putida (Unsaif/metabolic_modelling_advancements), a genome-scale metabolic model of Pseudomonas putida KT2440. It holds 7 reactions and 5 genes.
The model file names no subsystems; reactions are grouped by the subsystem or pathway that their identifiers have in BiGG, VMH, KEGG or MetaCyc, so a group may be only a fragment of its pathway.

reaction | equation | compartment | EC | gene rule | PMID
ACPS: Acyl Carrier Protein Synthase | CoA + H2O -> 2 H+ + Pantetheine 4'-phosphate + Adenosine 3',5'-bisphosphate | cytosol | 3.6.1.- | NP_743611.1 | -
CPPPGOAN2: Oxygen Independent coproporphyrinogen-III oxidase | 2 S-Adenosyl-L-methionine + Coproporphyrinogen III + 2 NADPH + 2 Ferredoxin (oxidized form 4:2) -> 2 CO2 + 2 5'-Deoxyadenosine + 2 H+ + 2 L-Methionine + 2 NADP+ + Protoporphyrinogen IX + 2 Ferredoxin (reduced form 4:2) | cytosol | - | NP_745911.1 | -
HMPK2: Hydroxymethylpyrimidine kinase (CTP) | 4-Amino-5-hydroxymethyl-2-methylpyrimidine + CTP -> 4-Amino-2-methyl-5-phosphomethylpyrimidine + CDP + H+ | cytosol | - | NP_746888.1 | -
HMPK3: Hydroxymethylpyrimidine kinase (UTP) | 4-Amino-5-hydroxymethyl-2-methylpyrimidine + UTP -> 4-Amino-2-methyl-5-phosphomethylpyrimidine + H+ + UDP | cytosol | - | NP_746888.1 | -
HMPK4: Hydroxymethylpyrimidine kinase (GTP) | 4-Amino-5-hydroxymethyl-2-methylpyrimidine + GTP -> 4-Amino-2-methyl-5-phosphomethylpyrimidine + GDP + H+ | cytosol | - | NP_746888.1 | -
MTHFR: 5,10-methylenetetrahydrofolate reductase (FADH2) | FADH2 + H+ + 5,10-Methylenetetrahydrofolate -> 5-Methyltetrahydrofolate + FAD | cytosol | 1.7.99.5 | NP_744920.1 | -
PPNCL: Phosphopantothenate-cysteine ligase | D-4'-Phosphopantothenate + CTP + L-Cysteine -> N-((R)-4-Phosphopantothenoyl)-L-cysteine + CDP + H+ + Phosphate | cytosol | 6.3.2.5 | NP_747386.1 | -

Genes: NP_743611.1, NP_745911.1, NP_746888.1, NP_744920.1, NP_747386.1